Reactions with no subsystem in Staphylococcus aureus ST228 10388
Subsystem of AGORA2 Staphylococcus aureus ST228 10388, a genome-scale metabolic model of Staphylococcus aureus ST228 10388, version 2.01. It holds 13 reactions and 19 genes.

1. ATP synthase (four protons for one ATP) (ATPS4), EC 3.6.3.14
   ADP [cytosol] + 4 H+ [extracellular space] + phosphate [cytosol] => ATP [cytosol] + H2O [cytosol] + 3 H+ [cytosol]
   Genes: Staphylococcus_aureus_ST228_10388__.RAST.CDS.1944 and unknown gene and Staphylococcus_aureus_ST228_10388__.RAST.CDS.1941 and Staphylococcus_aureus_ST228_10388__.RAST.CDS.1943 and unknown genes and Staphylococcus_aureus_ST228_10388__.RAST.CDS.1940 and Staphylococcus_aureus_ST228_10388__.RAST.CDS.1942 and unknown gene

2. cytochrome oxidase bd (ubiquinol-8: 2 protons) (CYTBD), EC 1.10.3.14
   2 H+ [cytosol] + 0.5 O2 [cytosol] + Ubiquinol-8 [cytosol] => H2O [cytosol] + 2 H+ [extracellular space] + Ubiquinone-8 [cytosol]
   Genes: 1075076.3.946.peg or 1075076.3.947.peg

3. hydrogenase (ubiquinone-8: 2 protons) (HYD1), EC 1.12.99.6
   Hydrogen [cytosol] + 2 H+ [cytosol] + Ubiquinone-8 [cytosol] => 2 H+ [extracellular space] + Ubiquinol-8 [cytosol]
   Genes: unknown gene and Staphylococcus_aureus_ST228_10388__.RAST.CDS.947 and unknown genes

4. NADH dehydrogenase (ubiquinone-8 ) (NADH5), EC 1.6.5.3
   H+ + NADH + Ubiquinone-8 => NAD+ + Ubiquinol-8  (cytosol)
   Genes: (Staphylococcus_aureus_ST228_10388__.RAST.CDS.803 or Staphylococcus_aureus_ST228_10388__.RAST.CDS.800) or Staphylococcus_aureus_ST228_10388__.RAST.CDS.400

5. Nitrate reductase (Ubiquinol-8) (NO3R1), EC 1.7.99.4
   2 H+ [cytosol] + Nitrate [cytosol] + Ubiquinol-8 [cytosol] => H2O [cytosol] + 2 H+ [extracellular space] + Nitrite [cytosol] + Ubiquinone-8 [cytosol]
   Genes: 1075076.3.2233_3.peg or 1075076.3.2234_4.peg or 1075076.3.2235_2.peg or 1075076.3.2236_1.peg

6. Cytochrome oxidase, proton pump (Menaquinol) (CYOmq), EC 1.10.3.12
   4 H+ [cytosol] + Menaquinol 8 [cytosol] + 0.5 O2 [cytosol] => H2O [cytosol] + 4 H+ [extracellular space] + Menaquinone 8 [cytosol]
   Genes: 1075076.3.918_10.peg or 1075076.3.919_9.peg or 1075076.3.920_11.peg or 1075076.3.921_12.peg

7. NADH dehydrogenase (menaquinone-8 & 0 protons) (NADH10), EC 1.6.5.3
   H+ + Menaquinone 8 + NADH => Menaquinol 8 + NAD+  (cytosol)
   Genes: (Staphylococcus_aureus_ST228_10388__.RAST.CDS.800 or Staphylococcus_aureus_ST228_10388__.RAST.CDS.803) or Staphylococcus_aureus_ST228_10388__.RAST.CDS.400

8. cytochrome oxidase bd (menaquinol-8: 2 protons) (CYTBD2), EC 1.10.3.12
   2 H+ [cytosol] + Menaquinol 8 [cytosol] + 0.5 O2 [cytosol] => H2O [cytosol] + 2 H+ [extracellular space] + Menaquinone 8 [cytosol]
   Genes: 1075076.3.946.peg or 1075076.3.947.peg

9. bio1
   0.0030965 10-Formyltetrahydrofolate + 0.0030965 2-Demethylmenaquinone 8 + 0.0030965 5-Methyltetrahydrofolate + 0.0030965 acyl carrier protein + 0.025011 Peptidoglycan polymer (n subunits) + 0.0030965 Adenosylcobalamin + 0.42793 L-alanine + 0.0030965 S-Adenosyl-L-methionine + 0.2467 L-arginine + 0.20083 L-asparagine + 0.20083 L-aspartate + 40.1102 ATP + 0.0030965 calcium(2+) + 0.0030965 Chloride + 0.010648 cardiolipin (tetraoctadecanoyl, n-C18:0) + 0.010648 cardiolipin (14-methyl-hexadecanoyl, anteiso-C17) + 0.010648 cardiolipin (15-methyl-hexadecanoyl, iso-C17) + 0.0030965 CoA + 0.0030965 Co2+ + 0.084104 CTP + 0.0030965 Cu2+ + 0.076147 L-cysteine + 0.021522 dATP + 0.010525 dCTP + 0.010525 dGTP + DNA replication + 0.021522 dTTP + 0.0030965 FAD + 0.0030965 Fe2+ + 0.0030965 Fe3+ + 0.21909 L-glutamine + 0.21909 L-glutamate + 0.50987 Glycine + 0.001806 glycerol teichoic acid (n=45), linked, unsubstituted + 0.001806 glycerol teichoic acid (n=45), linked, D-ala substituted + 0.001806 glycerol teichoic acid (n=45), linked, glucose substituted + 0.0030965 Reduced glutathione + 0.13541 GTP + 35.5403 H2O + 0.079264 L-histidine + 0.2418 L-isoleucine + 0.0030965 potassium + 0.37539 L-leucine + 0.28544 L-lysine + 0.1278 L-methionine + 0.0030965 magnesium + 0.0030965 Mn2+ + 0.0030965 Menaquinone 8 + 0.0030965 NAD+ + 0.0030965 NADP+ + 0.010648 phosphatidylethanolamine (dioctadecanoyl, n-C18:0) + 0.010648 Phosphatidylethanolamine (14-methyl-hexadecanoyl, anteiso-C17) + 0.010648 Phosphatidylethanolamine (15-methyl-hexadecanoyl, iso-C17) + 0.010648 Phosphatidylglycerol (dioctadecanoyl, n-C18:0) + 0.010648 Phosphatidylglycerol (14-methyl-hexadecanoyl, anteiso-C17) + 0.010648 Phosphatidylglycerol (15-methyl-hexadecanoyl, iso-C17) + 0.15452 L-phenylalanine + 0.0030965 Protoheme + 0.18435 L-proline + Protein biosynthesis + 0.0030965 Putrescine + 0.0030965 Pyridoxal 5-phosphate + 0.0030965 Ubiquinone-8 + 0.0030965 Riboflavin + RNA transcription + 0.17946 L-serine + 0.0030965 Siroheme + 0.0030965 sulfate + 0.0030965 Spermidine + 0.001885 minor teichoic acid (acetylgalactosamine glucose phosphate, n=30) + 0.001806 teichuronic acid (GlcA + GalNac, 45 repeating unit) + 0.0030965 5,6,7,8-Tetrahydrofolate + 0.0030965 Thiamine diphosphate + 0.21107 L-threonine + 0.047202 L-tryptophan + 0.12068 L-tyrosine + 0.025011 Undecaprenyl diphosphate + 0.001806 UDP-D-glucuronate + 0.090832 UTP + 0.35223 L-valine + 0.0030965 Zinc => 0.025011 Peptidoglycan polymer (n-1 subunits) + 40 ADP + 0.0030965 apoprotein + Produced biomass + 0.0030965 Cobinamide + 0.0030965 5,6-Dimethylbenzimidazole + 40 H+ + 39.9969 phosphate + 0.48461 Diphosphate  (cytosol)

10. Nitrate reductase (Menaquinol-8) (NO3R2), EC 1.7.99.4
   2 H+ [cytosol] + Menaquinol 8 [cytosol] + Nitrate [cytosol] => H2O [cytosol] + 2 H+ [extracellular space] + Menaquinone 8 [cytosol] + Nitrite [cytosol]
   Genes: 1075076.3.2233_3.peg or 1075076.3.2234_4.peg or 1075076.3.2235_2.peg or 1075076.3.2236_1.peg

11. Trimethylamine N-oxide reductase (menaquinol 8) (TMAOR1), EC 1.6.6.9
   H+ + Menaquinol 8 + Trimethylamine N-oxide => H2O + Menaquinone 8 + trimethylamine  (cytosol)

12. NADH dehydrogenase (demethylmenaquinone-8 & 0 protons) (NADH9), EC 1.6.5.3
   2-Demethylmenaquinone 8 + H+ + NADH => 2-Demethylmenaquinol 8 + NAD+  (cytosol)
   Genes: (Staphylococcus_aureus_ST228_10388__.RAST.CDS.803 or Staphylococcus_aureus_ST228_10388__.RAST.CDS.800) or Staphylococcus_aureus_ST228_10388__.RAST.CDS.400

13. Trimethylamine N-oxide reductase (demethylmenaquinol 8) (TMAOR2), EC 1.6.6.9
   2-Demethylmenaquinol 8 + H+ + Trimethylamine N-oxide => 2-Demethylmenaquinone 8 + H2O + trimethylamine  (cytosol)

Genes: Staphylococcus_aureus_ST228_10388__.RAST.CDS.1944, Staphylococcus_aureus_ST228_10388__.RAST.CDS.1941, Staphylococcus_aureus_ST228_10388__.RAST.CDS.1943, Staphylococcus_aureus_ST228_10388__.RAST.CDS.1940, Staphylococcus_aureus_ST228_10388__.RAST.CDS.1942, 1075076.3.918_10.peg, 1075076.3.919_9.peg, 1075076.3.920_11.peg, 1075076.3.921_12.peg, 1075076.3.946.peg, 1075076.3.947.peg, Staphylococcus_aureus_ST228_10388__.RAST.CDS.947, Staphylococcus_aureus_ST228_10388__.RAST.CDS.800, Staphylococcus_aureus_ST228_10388__.RAST.CDS.803, Staphylococcus_aureus_ST228_10388__.RAST.CDS.400, 1075076.3.2233_3.peg, 1075076.3.2234_4.peg, 1075076.3.2235_2.peg, 1075076.3.2236_1.peg